One subsystem of SRR9206475.asm1 (Gibbons-Lab/2021_microbiome_course_data), a genome-scale metabolic model of an organism or community that the file does not name: 3 reactions and 2 genes.
The model file names no subsystems; reactions are grouped by the subsystem or pathway that their identifiers have in BiGG, VMH, KEGG or MetaCyc, so a group may be only a fragment of its pathway.

- L-Aspartate + NAD+ => 2 H+ + Iminoaspartate + NADH in the cytosol. L-aspartate oxidase (EC 1.4.1.21), encoded by k141_471_27. Rhea 42440, 42441; KEGG R07410; MetaNetX MNXR96089.
- L-Aspartate + NADP+ => 2 H+ + Iminoaspartate + NADPH in the cytosol. L-aspartate oxidase (EC 1.4.1.21), encoded by k141_471_27. Rhea 42444, 42445; KEGG R07407; MetaNetX MNXR96090.
- H+ + Nicotinate + 5-Phospho-alpha-D-ribose 1-diphosphate <=> Nicotinate D-ribonucleotide + Diphosphate in the cytosol. NAPRTase (rev) (EC 2.4.2.11), encoded by k141_294_24. Rhea 13393, 13394; MetaNetX MNXR101910.

Genes: k141_471_27, k141_294_24

Subsystem: Nicotinate and nicotinamide metabolism